One subsystem of SRR9274614.asm1 (Gibbons-Lab/2021_microbiome_course_data), a genome-scale metabolic model of an organism or community that the file does not name: 11 reactions and 15 genes.
The model file names no subsystems; reactions are grouped by the subsystem or pathway that their identifiers have in BiGG, VMH, KEGG or MetaCyc, so a group may be only a fragment of its pathway.

reaction | equation | compartment | EC | gene rule | PMID
Acetate kinase | Acetate + ATP <=> Acetyl phosphate + ADP | cytosol | 2.7.2.1, 2.7.2.15 | k141_111_128 or k141_133_549 | -
Phosphotransacetylase | Acetyl-CoA + Phosphate <=> Acetyl phosphate + Coenzyme A | cytosol | 2.3.1.8 | k141_111_129 | -
Alcohol dehydrogenase (L-lactaldehyde) | L-Lactaldehyde + Nicotinamide adenine dinucleotide <=> H+ + Methylglyoxal + Nicotinamide adenine dinucleotide - reduced | cytosol | 1.1.1.21, 1.1.1.6, 1.1.1.78 | k141_29_20 | -
Aldose reductase (acetol) | Acetol cytosol + H+ + Nicotinamide adenine dinucleotide phosphate - reduced => (S)-Propane-1,2-diol + Nicotinamide adenine dinucleotide phosphate | cytosol | - | k141_133_337 or k141_37_8 or k141_42_177 | -
Lactate racemase | L-Lactate <=> D-Lactate | cytosol | 5.1.2.1 | k141_42_127 | -
D-lactate dehydrogenase | D-Lactate + Nicotinamide adenine dinucleotide <=> H+ + Nicotinamide adenine dinucleotide - reduced + Pyruvate | cytosol | 1.1.1.28 | k141_133_325 | -
Pyruvate formate lyase | Coenzyme A + Pyruvate => Acetyl-CoA + Formate | cytosol | 2.3.1.54 | k141_39_39 or k141_39_40 or k141_71_24 or (k141_39_39 and k141_39_40) | -
Acetaldehyde dehydrogenase (acetylating) | Acetaldehyde + Coenzyme A + Nicotinamide adenine dinucleotide <=> Acetyl-CoA + H+ + Nicotinamide adenine dinucleotide - reduced | cytosol | 1.2.1.10 | k141_133_337 | -
Sodium transport out via ABC system | ATP [cytosol] + H2O [cytosol] + Sodium [cytosol] => ADP [cytosol] + H+ [cytosol] + Sodium [extracellular space] + Phosphate [cytosol] | several | 3.6.3.15, 3.6.3.7 | k141_42_52 | -
Alcohol dehydrogenase  reverse rxn  acetaldehyde   ethanol | Acetaldehyde + H+ + Nicotinamide adenine dinucleotide - reduced <=> Ethanol + Nicotinamide adenine dinucleotide | cytosol | 1.1.1.1, 1.1.1.71 | k141_133_335 or k141_133_422 or k141_29_20 | -
Alcohol dehydrogenase (ethanol) | Ethanol + Nicotinamide adenine dinucleotide <=> Acetaldehyde + H+ + Nicotinamide adenine dinucleotide - reduced | cytosol | 1.1.1.1, 1.1.1.71 | k141_133_337 or k141_133_422 or k141_29_20 | -

Subsystem: Pyruvate metabolism